One subsystem of SRR9222212.asm1 (Gibbons-Lab/2021_microbiome_course_data), a genome-scale metabolic model of an organism or community that the file does not name: 7 reactions and 4 genes.
The model file names no subsystems; reactions are grouped by the subsystem or pathway that their identifiers have in BiGG, VMH, KEGG or MetaCyc, so a group may be only a fragment of its pathway.

1. Glycerate kinase
   ATP + (R)-Glycerate => 3-Phospho-D-glycerate + ADP + H+  (cytosol)
   Genes: k141_221_9

2. Glycerophosphodiester phosphodiesterase (Glycerophosphocholine)
   Sn-Glycero-3-phosphocholine + H2O => Choline + Glycerol 3-phosphate + H+  (extracellular space)
   Genes: k141_257_14

3. Glycerophosphodiester phosphodiesterase (Glycerophosphoethanolamine)
   Glycerophosphoglycerol + H2O => Glycerol 3-phosphate + Glycerol + H+  (extracellular space)
   Genes: k141_257_14

4. Glycerophosphodiester phosphodiesterase (Glycerophosphoserine)
   Glycerophosphoserine + H2O => Glycerol 3-phosphate + H+ + L-Serine  (extracellular space)
   Genes: k141_257_14

5. Glycerophosphodiester phosphodiesterase (Glycerophosphoglycerol)
   Glycerophosphoglycerol [extracellular space] + H2O [cytosol] => Glycerol 3-phosphate [cytosol] + Glycerol [cytosol] + H+ [cytosol]
   Genes: k141_257_14

6. Glycerol kinase (reversible)
   ATP + Glycerol => ADP + Glycerol 3-phosphate + H+  (cytosol)
   Genes: k141_69_4

7. NAD diphosphatase, peroxisomal
   H2O + NAD+ <=> AMP + NMN + 2 H+  (cytosol)
   Genes: k141_55_123

Subsystem: Lipid Metabolism